One subsystem of gapseq_com (YunliEricHsieh/IMIC), a genome-scale metabolic model of an organism or community that the file does not name: 24 reactions and 35 genes.
The model file names no subsystems; reactions are grouped by the subsystem or pathway that their identifiers have in BiGG, VMH, KEGG or MetaCyc, so a group may be only a fragment of its pathway.

1. AMP:diphosphate phospho-D-ribosyltransferase
   PRPP-c0 + Adenine-c0 → H+-c0 + PPi-c0 + AMP-c0  (c 8)
   Genes: HLX50_16785

2. adenine phosphoribosyltransferase
   H+-c0 + PPi-c0 + AICAR-c0 → PRPP-c0 + C04051-c0  (c 8)
   Genes: HLX50_08245

3. GMP:diphosphate 5-phospho-alpha-D-ribosyltransferase
   PRPP-c0 + Guanine-c0 → H+-c0 + PPi-c0 + GMP-c0  (c 8)

4. 1-(5'-Phosphoribosyl)-5-amino-4-imidazolecarboxamide:pyrophosphate phosphoribosyltransferase
   PRPP-c0 + 5-Amino-4-imidazolecarboxyamide-c0 → H+-c0 + PPi-c0 + AICAR-c0  (c 8)
   Genes: HLX50_08530 or HLX50_11260 or HLX50_17800

5. adenine phosphoribosyltransferase
   PRPP-c0 + C04051-c0 → H+-c0 + PPi-c0 + AICAR-c0  (c 8)

6. Adenosine:phosphate alpha-D-ribosyltransferase
   Adenosine-c0 + Phosphate-c0 → Ribose 1-phosphate-c0 + Adenine-c0  (c 8)
   Genes: HLX50_06855

7. Adenosine:phosphate alpha-D-ribosyltransferase
   Ribose 1-phosphate-c0 + Adenine-c0 → Adenosine-c0 + Phosphate-c0  (c 8)

8. inosine:phosphate alpha-D-ribosyltransferase
   Inosine-c0 + Phosphate-c0 → Ribose 1-phosphate-c0 + HYXN-c0  (c 8)
   Genes: HLX50_10080 or HLX50_22065

9. inosine:phosphate alpha-D-ribosyltransferase
   Ribose 1-phosphate-c0 + HYXN-c0 → Inosine-c0 + Phosphate-c0  (c 8)
   Genes: HLX50_07895 or HLX50_21180

10. Deoxyguanosine:orthophosphate ribosyltransferase
   Deoxyguanosine-c0 + Phosphate-c0 → deoxyribose-1-phosphate-c0 + Guanine-c0  (c 8)
   Genes: HLX50_05330 or HLX50_21410

11. Deoxyguanosine:orthophosphate ribosyltransferase
   deoxyribose-1-phosphate-c0 + Guanine-c0 → Deoxyguanosine-c0 + Phosphate-c0  (c 8)
   Genes: HLX50_04210 and HLX50_04215

12. guanosine:phosphate alpha-D-ribosyltransferase
   Guanosine-c0 + Phosphate-c0 → Ribose 1-phosphate-c0 + Guanine-c0  (c 8)
   Genes: HLX50_04210 and HLX50_04215

13. guanosine:phosphate alpha-D-ribosyltransferase
   Ribose 1-phosphate-c0 + Guanine-c0 → Guanosine-c0 + Phosphate-c0  (c 8)
   Genes: HLX50_21665

14. N-Ribosylnicotinamide:orthophosphate ribosyltransferase
   N-Ribosylnicotinamide-c0 + Phosphate-c0 → H+-c0 + Ribose 1-phosphate-c0 + Nicotinamide-c0  (c 8)
   Genes: HLX50_21665

15. purine-nucleoside:phosphate ribosyltransferase
   Purine-c0 + Ribose 1-phosphate-c0 → Nebularine-c0 + Phosphate-c0  (c 8)
   Genes: HLX50_09540 or HLX50_09810

16. purine-nucleoside:phosphate ribosyltransferase
   Nebularine-c0 + Phosphate-c0 → Purine-c0 + Ribose 1-phosphate-c0  (c 8)
   Genes: HLX50_05355 or HLX50_09775 or HLX50_10420 or HLX50_18945 or HLX50_19225

17. Nicotinate D-ribonucleoside:orthophosphate ribosyltransferase
   Nicotinate D-ribonucleoside-c0 + Phosphate-c0 → H+-c0 + Ribose 1-phosphate-c0 + Niacin-c0  (c 8)
   Genes: HLX50_11265

18. Xanthosine:orthophosphate ribosyltransferase
   Xanthosine-c0 + Phosphate-c0 → Ribose 1-phosphate-c0 + XAN-c0  (c 8)
   Genes: HLX50_07105 or HLX50_07185 or HLX50_07970 or HLX50_16125 or HLX50_19530 or HLX50_20155 or HLX50_22685 or HLX50_23205

19. deoxyuridine:orthophosphate 2-deoxy-D-ribosyltransferase
   Deoxyuridine-c0 + Phosphate-c0 → deoxyribose-1-phosphate-c0 + Uracil-c0  (c 8)
   Genes: HLX50_05355 or HLX50_09775 or HLX50_10420 or HLX50_18945 or HLX50_19225

20. deoxyuridine:orthophosphate 2-deoxy-D-ribosyltransferase
   deoxyribose-1-phosphate-c0 + Uracil-c0 → Deoxyuridine-c0 + Phosphate-c0  (c 8)
   Genes: HLX50_24185

21. Deoxyadenosine:orthophosphate ribosyltransferase
   Deoxyadenosine-c0 + Phosphate-c0 → deoxyribose-1-phosphate-c0 + Adenine-c0  (c 8)
   Genes: HLX50_22365

22. Deoxyadenosine:orthophosphate ribosyltransferase
   deoxyribose-1-phosphate-c0 + Adenine-c0 → Deoxyadenosine-c0 + Phosphate-c0  (c 8)
   Genes: HLX50_00920

23. Deoxyinosine:orthophosphate ribosyltransferase
   Phosphate-c0 + Deoxyinosine-c0 → deoxyribose-1-phosphate-c0 + HYXN-c0  (c 8)
   Genes: HLX50_05355 or HLX50_09775 or HLX50_10420 or HLX50_18945 or HLX50_19225

24. Deoxyinosine:orthophosphate ribosyltransferase
   deoxyribose-1-phosphate-c0 + HYXN-c0 → Phosphate-c0 + Deoxyinosine-c0  (c 8)
   Genes: HLX50_02140

Genes: HLX50_16785, HLX50_06855, HLX50_10080, HLX50_22065, HLX50_05330, HLX50_21410, HLX50_04210, HLX50_04215, HLX50_21665, HLX50_11265, HLX50_07105, HLX50_07185, HLX50_07970, HLX50_16125, HLX50_19530, HLX50_20155, HLX50_22685, HLX50_23205, HLX50_05355, HLX50_09775, HLX50_10420, HLX50_18945, HLX50_19225, HLX50_22365, HLX50_08530, HLX50_11260, HLX50_17800, HLX50_08245, HLX50_07895, HLX50_21180, HLX50_09540, HLX50_09810, HLX50_24185, HLX50_00920, HLX50_02140

Subsystem: adenine and adenosine salvage I